A KEGG organism pathway
Organism: Acetobacter pasteurianus IFO 3283-12 (Prokaryotes > Bacteria > Alphaproteobacteria > Acetobacter)
Derived from the reference map by orthology, which does not show that the pathway is active here.
Only part of this genome's gene assignments is listed here.

[Genes]
- APA12_04270: beta-N-acetylhexosaminidase [K12373; EC 3.2.1.52]

Name of this pathway: Other glycan degradation - Acetobacter pasteurianus IFO 3283-12
KEGG pathway apg00511
Class: Metabolism > Glycan biosynthesis and metabolism
